A KEGG organism pathway
Organism: Usitatibacter rugosus (Prokaryotes > Bacteria > Betaproteobacteria > Usitatibacter)
Derived from the reference map by orthology, which does not show that the pathway is active here.

[Reaction sequence 1]
Step 1: Pyruvate => (S)-2-Acetolactate. (S)-2-Acetolactate + CO2 <=> 2 Pyruvate (R00226, EC 2.2.1.6). Catalysed by acetolactate synthase I/II/III large subunit: ilvI (DSM104443_01325), alsS (DSM104443_02034), ilvG_2 (DSM104443_03301); acetolactate synthase I/III small subunit: ilvH (DSM104443_01326).
Step 2: (S)-2-Acetolactate <=> 3-Hydroxy-3-methyl-2-oxobutanoic acid (R05071, EC 1.1.1.86). Catalysed by ketol-acid reductoisomerase: ilvC (DSM104443_01327).
Step 3: 3-Hydroxy-3-methyl-2-oxobutanoic acid => (R)-2,3-Dihydroxy-3-methylbutanoate. (R)-2,3-Dihydroxy-3-methylbutanoate + NADP+ <=> 3-Hydroxy-3-methyl-2-oxobutanoic acid + NADPH + H+ (R04440, EC 1.1.1.86). Catalysed by ketol-acid reductoisomerase: ilvC.
* Alternative to steps 2-3: (S)-2-Acetolactate => (R)-2,3-Dihydroxy-3-methylbutanoate. (R)-2,3-Dihydroxy-3-methylbutanoate + NADP+ <=> (S)-2-Acetolactate + NADPH + H+ (R04439, EC 1.1.1.86). Catalysed by ketol-acid reductoisomerase: ilvC.
Step 4: (R)-2,3-Dihydroxy-3-methylbutanoate => 3-Methyl-2-oxobutanoic acid. (R)-2,3-Dihydroxy-3-methylbutanoate <=> 3-Methyl-2-oxobutanoic acid + H2O (R04441, EC 4.2.1.9). Catalysed by dihydroxy-acid dehydratase: ilvD (DSM104443_00221).
Step 5: 3-Methyl-2-oxobutanoic acid <=> L-Valine. L-Valine + 2-Oxoglutarate <=> 3-Methyl-2-oxobutanoic acid + L-Glutamate (R01214, EC 2.6.1.42). Catalysed by branched-chain amino acid aminotransferase: ilvE (DSM104443_02864).
Step 6: New starting compound: 2-Oxobutanoate => (S)-2-Aceto-2-hydroxybutanoate. Pyruvate + 2-Oxobutanoate <=> (S)-2-Aceto-2-hydroxybutanoate + CO2 (R08648, EC 2.2.1.6). Catalysed by acetolactate synthase I/II/III large subunit: ilvI, alsS, ilvG_2; acetolactate synthase I/III small subunit: ilvH.
Step 7: (S)-2-Aceto-2-hydroxybutanoate <=> (R)-3-Hydroxy-3-methyl-2-oxopentanoate (R05069, EC 1.1.1.86). Catalysed by ketol-acid reductoisomerase: ilvC.
Step 8: (R)-3-Hydroxy-3-methyl-2-oxopentanoate => (R)-2,3-Dihydroxy-3-methylpentanoate. (R)-2,3-Dihydroxy-3-methylpentanoate + NADP+ <=> (R)-3-Hydroxy-3-methyl-2-oxopentanoate + NADPH + H+ (R05068, EC 1.1.1.86). Catalysed by ketol-acid reductoisomerase: ilvC.
Step 9: (R)-2,3-Dihydroxy-3-methylpentanoate => (S)-3-Methyl-2-oxopentanoic acid. (R)-2,3-Dihydroxy-3-methylpentanoate <=> (S)-3-Methyl-2-oxopentanoic acid + H2O (R05070, EC 4.2.1.9). Catalysed by dihydroxy-acid dehydratase: ilvD.
Step 10: (S)-3-Methyl-2-oxopentanoic acid <=> L-Isoleucine. L-Isoleucine + 2-Oxoglutarate <=> (S)-3-Methyl-2-oxopentanoic acid + L-Glutamate (R02199, EC 2.6.1.42). Catalysed by branched-chain amino acid aminotransferase: ilvE.

[Reaction sequence 2]
Step 1: L-Aspartate => 4-Phospho-L-aspartate. ATP + L-Aspartate <=> ADP + 4-Phospho-L-aspartate (R00480, EC 2.7.2.4). Catalysed by aspartate kinase: DSM104443_01152.
Step 2: 4-Phospho-L-aspartate => L-Aspartate 4-semialdehyde. L-Aspartate 4-semialdehyde + Orthophosphate + NADP+ <=> 4-Phospho-L-aspartate + NADPH + H+ (R02291, EC 1.2.1.11). Catalysed by aspartate-semialdehyde dehydrogenase: asd (DSM104443_01578).
Step 3: L-Aspartate 4-semialdehyde => (2S,4S)-4-Hydroxy-2,3,4,5-tetrahydrodipicolinate. L-Aspartate 4-semialdehyde + Pyruvate <=> (2S,4S)-4-Hydroxy-2,3,4,5-tetrahydrodipicolinate + H2O (R10147, EC 4.3.3.7). Catalysed by 4-hydroxy-tetrahydrodipicolinate synthase: araD_2 (DSM104443_00891), dapA (DSM104443_01261).
Step 4: (2S,4S)-4-Hydroxy-2,3,4,5-tetrahydrodipicolinate => 2,3,4,5-Tetrahydrodipicolinate. 2,3,4,5-Tetrahydrodipicolinate + NAD+ + H2O <=> (2S,4S)-4-Hydroxy-2,3,4,5-tetrahydrodipicolinate + NADH + H+ (R04198, EC 1.17.1.8). Catalysed by 4-hydroxy-tetrahydrodipicolinate reductase: dapB (DSM104443_03420). Alternatively: 2,3,4,5-Tetrahydrodipicolinate + NADP+ + H2O <=> (2S,4S)-4-Hydroxy-2,3,4,5-tetrahydrodipicolinate + NADPH + H+ (R04199, EC 1.17.1.8). Catalysed by 4-hydroxy-tetrahydrodipicolinate reductase: dapB.
Step 5: 2,3,4,5-Tetrahydrodipicolinate => N-Succinyl-2-L-amino-6-oxoheptanedioate. Succinyl-CoA + 2,3,4,5-Tetrahydrodipicolinate + H2O <=> CoA + N-Succinyl-2-L-amino-6-oxoheptanedioate (R04365, EC 2.3.1.117). Catalysed by 2,3,4,5-tetrahydropyridine-2,6-dicarboxylate N-succinyltransferase: dapD (DSM104443_01001).
Step 6: N-Succinyl-2-L-amino-6-oxoheptanedioate => N-Succinyl-LL-2,6-diaminoheptanedioate. N-Succinyl-LL-2,6-diaminoheptanedioate + 2-Oxoglutarate <=> N-Succinyl-2-L-amino-6-oxoheptanedioate + L-Glutamate (R04475, EC 2.6.1.17). Catalysed by acetylornithine/N-succinyldiaminopimelate aminotransferase: argD (DSM104443_03714); N-succinyldiaminopimelate aminotransferase: dapL (DSM104443_01003).
Step 7: N-Succinyl-LL-2,6-diaminoheptanedioate => LL-2,6-Diaminoheptanedioate. N-Succinyl-LL-2,6-diaminoheptanedioate + H2O <=> Succinate + LL-2,6-Diaminoheptanedioate (R02734, EC 3.5.1.18). Catalysed by succinyl-diaminopimelate desuccinylase: dapE_1 (DSM104443_00996), argE_1 (DSM104443_03132), dapE_3 (DSM104443_03763).
Step 8: LL-2,6-Diaminoheptanedioate <=> meso-2,6-Diaminoheptanedioate (R02735, EC 5.1.1.7). Catalysed by diaminopimelate epimerase: dapF (DSM104443_03580).
Step 9: meso-2,6-Diaminoheptanedioate => L-Lysine. meso-2,6-Diaminoheptanedioate <=> L-Lysine + CO2 (R00451, EC 4.1.1.20). Catalysed by diaminopimelate decarboxylase: lysA (DSM104443_04173).

[Reaction sequence 3 (genes listed for only part of it)]
Step 1: L-Aspartate => 4-Phospho-L-aspartate. Reaction R00480 (DSM104443_01152), as in step 1 of reaction sequence 2.
Step 2: 4-Phospho-L-aspartate => L-Aspartate 4-semialdehyde. Reaction R02291 (asd), as in step 2 of reaction sequence 2.
Step 3: L-Aspartate 4-semialdehyde => L-Homoserine. L-Homoserine + NAD+ <=> L-Aspartate 4-semialdehyde + NADH + H+ (R01773, EC 1.1.1.3). Catalysed by homoserine dehydrogenase: hom (DSM104443_02456). Alternatively: L-Homoserine + NADP+ <=> L-Aspartate 4-semialdehyde + NADPH + H+ (R01775, EC 1.1.1.3). Catalysed by homoserine dehydrogenase: hom.
Step 4: L-Homoserine => O-Succinyl-L-homoserine. Succinyl-CoA + L-Homoserine <=> CoA + O-Succinyl-L-homoserine (R01777, EC 2.3.1.46). Catalysed by homoserine O-acetyltransferase/O-succinyltransferase: metXA_1 (DSM104443_02999), metXA_2 (DSM104443_03028), metXS (DSM104443_04139).
Step 5: O-Succinyl-L-homoserine => L-Cystathionine. O-Succinyl-L-homoserine + L-Cysteine <=> L-Cystathionine + Succinate (R03260, EC 2.5.1.48). Catalysed by cystathionine gamma-synthase: metB (DSM104443_03839).
Step 6: From the product of step 3: L-Homoserine => O-Phospho-L-homoserine. ATP + L-Homoserine <=> ADP + O-Phospho-L-homoserine (R01771, EC 2.7.1.39). Catalysed by homoserine kinase type II: thrB (DSM104443_00153).
Step 7: O-Phospho-L-homoserine => L-Cystathionine. Reaction R13363. No gene is listed for this step.
Step 8: L-Cystathionine => L-Homocysteine. L-Cystathionine + H2O <=> L-Homocysteine + Ammonia + Pyruvate (R01286, EC 4.4.1.13). Catalysed by cysteine-S-conjugate beta-lyase: metC (DSM104443_00251).
Step 9: L-Homocysteine => L-Methionine. 5-Methyltetrahydrofolate + L-Homocysteine <=> Tetrahydrofolate + L-Methionine (R00946, EC 2.1.1.13). Catalysed by 5-methyltetrahydrofolate--homocysteine methyltransferase: metH (DSM104443_03840). Alternatively: 5-Methyltetrahydropteroyltri-L-glutamate + L-Homocysteine <=> Tetrahydropteroyltri-L-glutamate + L-Methionine (R04405, EC 2.1.1.14). Catalysed by 5-methyltetrahydropteroyltriglutamate--homocysteine methyltransferase: metE_2 (DSM104443_03070), xecA1 (DSM104443_03511).

[Reaction sequence 4]
Step 1: Phosphoenolpyruvate + D-Erythrose 4-phosphate => 2-Dehydro-3-deoxy-D-arabino-heptonate 7-phosphate. Phosphoenolpyruvate + D-Erythrose 4-phosphate + H2O <=> 2-Dehydro-3-deoxy-D-arabino-heptonate 7-phosphate + Orthophosphate (R01826, EC 2.5.1.54). Catalysed by 3-deoxy-7-phosphoheptulonate synthase: aroG_1 (DSM104443_02844), aroG_2 (DSM104443_02845); 3-deoxy-7-phosphoheptulonate synthase: aroF (DSM104443_02842).
Step 2: 2-Dehydro-3-deoxy-D-arabino-heptonate 7-phosphate => 3-Dehydroquinate. 2-Dehydro-3-deoxy-D-arabino-heptonate 7-phosphate <=> 3-Dehydroquinate + Orthophosphate (R03083, EC 4.2.3.4). Catalysed by 3-dehydroquinate synthase: aroB (DSM104443_00023).
Step 3: 3-Dehydroquinate => 3-Dehydroshikimate. 3-Dehydroquinate <=> 3-Dehydroshikimate + H2O (R03084, EC 4.2.1.10). Catalysed by 3-dehydroquinate dehydratase II: aroQ1 (DSM104443_04220).
Step 4: 3-Dehydroshikimate => Shikimate. Shikimate + NADP+ <=> 3-Dehydroshikimate + NADPH + H+ (R02413, EC 1.1.1.25). Catalysed by shikimate dehydrogenase: aroE (DSM104443_04178).
Step 5: Shikimate => Shikimate 3-phosphate. ATP + Shikimate <=> ADP + Shikimate 3-phosphate (R02412, EC 2.7.1.71). Catalysed by shikimate kinase: aroK (DSM104443_00024).
Step 6: Shikimate 3-phosphate => 5-O-(1-Carboxyvinyl)-3-phosphoshikimate. Phosphoenolpyruvate + Shikimate 3-phosphate <=> Orthophosphate + 5-O-(1-Carboxyvinyl)-3-phosphoshikimate (R03460, EC 2.5.1.19). Catalysed by 3-phosphoshikimate 1-carboxyvinyltransferase: aroA (DSM104443_02637).
Step 7: 5-O-(1-Carboxyvinyl)-3-phosphoshikimate => Chorismate. 5-O-(1-Carboxyvinyl)-3-phosphoshikimate <=> Chorismate + Orthophosphate (R01714, EC 4.2.3.5). Catalysed by chorismate synthase: aroC (DSM104443_01554).

[Reaction sequence 5 (genes listed for only part of it)]
Step 1: 5-Phospho-alpha-D-ribose 1-diphosphate => 1-(5-Phospho-D-ribosyl)-ATP. 1-(5-Phospho-D-ribosyl)-ATP + Diphosphate <=> ATP + 5-Phospho-alpha-D-ribose 1-diphosphate (R01071, EC 2.4.2.17). Catalysed by ATP phosphoribosyltransferase: hisG (DSM104443_03685); ATP phosphoribosyltransferase regulatory subunit: hisZ (DSM104443_02820).
Step 2: 1-(5-Phospho-D-ribosyl)-ATP => Phosphoribosyl-AMP. 1-(5-Phospho-D-ribosyl)-ATP + H2O <=> Phosphoribosyl-AMP + Diphosphate (R04035, EC 3.6.1.31). Catalysed by phosphoribosyl-ATP pyrophosphohydrolase: hisE (DSM104443_03677).
Step 3: Phosphoribosyl-AMP => 5-(5-Phospho-D-ribosylaminoformimino)-1-(5-phosphoribosyl)-imidazole-4-carboxamide. Phosphoribosyl-AMP + H2O <=> 5-(5-Phospho-D-ribosylaminoformimino)-1-(5-phosphoribosyl)-imidazole-4-carboxamide (R04037, EC 3.5.4.19). Catalysed by phosphoribosyl-AMP cyclohydrolase: hisI (DSM104443_03678).
Step 4: 5-(5-Phospho-D-ribosylaminoformimino)-1-(5-phosphoribosyl)-imidazole-4-carboxamide <=> N-(5'-Phospho-D-1'-ribulosylformimino)-5-amino-1-(5''-phospho-D-ribosyl)-4-imidazolecarboxamide (R04640, EC 5.3.1.16). Catalysed by phosphoribosylformimino-5-aminoimidazole carboxamide ribotide isomerase: hisA (DSM104443_03680).
Step 5: N-(5'-Phospho-D-1'-ribulosylformimino)-5-amino-1-(5''-phospho-D-ribosyl)-4-imidazolecarboxamide => D-erythro-1-(Imidazol-4-yl)glycerol 3-phosphate. N-(5'-Phospho-D-1'-ribulosylformimino)-5-amino-1-(5''-phospho-D-ribosyl)-4-imidazolecarboxamide + L-Glutamine <=> D-erythro-1-(Imidazol-4-yl)glycerol 3-phosphate + 1-(5'-Phosphoribosyl)-5-amino-4-imidazolecarboxamide + L-Glutamate (R04558, EC 4.3.2.10). Catalysed by imidazole glycerol-phosphate synthase subunit HisF: hisF (DSM104443_03679); imidazole glycerol-phosphate synthase subunit HisH: hisH (DSM104443_03681).
Step 6: D-erythro-1-(Imidazol-4-yl)glycerol 3-phosphate => 3-(Imidazol-4-yl)-2-oxopropyl phosphate. D-erythro-1-(Imidazol-4-yl)glycerol 3-phosphate <=> 3-(Imidazol-4-yl)-2-oxopropyl phosphate + H2O (R03457, EC 4.2.1.19). Catalysed by imidazoleglycerol-phosphate dehydratase: hisB (DSM104443_03682).
Step 7: 3-(Imidazol-4-yl)-2-oxopropyl phosphate => L-Histidinol phosphate. L-Histidinol phosphate + 2-Oxoglutarate <=> 3-(Imidazol-4-yl)-2-oxopropyl phosphate + L-Glutamate (R03243, EC 2.6.1.9). Catalysed by histidinol-phosphate aminotransferase: hisC_2 (DSM104443_02639), hisC2 (DSM104443_03683).
Step 8: L-Histidinol phosphate => L-Histidinol. Reaction R03013. No gene is listed for this step.
Step 9: L-Histidinol => L-Histidinal. L-Histidinol + NAD+ <=> L-Histidinal + NADH + H+ (R03012, EC 1.1.1.23). Catalysed by histidinol dehydrogenase: hisD (DSM104443_03684).
Step 10: L-Histidinal => L-Histidine. L-Histidinal + H2O + NAD+ <=> L-Histidine + NADH + H+ (R01163, EC 1.1.1.23). Catalysed by histidinol dehydrogenase: hisD.

[Reaction sequence 6]
Step 1: Chorismate => Anthranilate. Chorismate + Ammonia <=> Anthranilate + Pyruvate + H2O (R00985, EC 4.1.3.27). Catalysed by anthranilate synthase component I: trpE (DSM104443_00415); anthranilate synthase component II: trpG (DSM104443_00416). Alternatively: Chorismate + L-Glutamine <=> Anthranilate + Pyruvate + L-Glutamate (R00986, EC 4.1.3.27). Catalysed by anthranilate synthase component I: trpE; anthranilate synthase component II: trpG.
Step 2: Anthranilate => N-(5-Phospho-D-ribosyl)anthranilate. N-(5-Phospho-D-ribosyl)anthranilate + Diphosphate <=> Anthranilate + 5-Phospho-alpha-D-ribose 1-diphosphate (R01073, EC 2.4.2.18). Catalysed by anthranilate phosphoribosyltransferase: trpD (DSM104443_00417).
Step 3: N-(5-Phospho-D-ribosyl)anthranilate <=> 1-(2-Carboxyphenylamino)-1-deoxy-D-ribulose 5-phosphate (R03509, EC 5.3.1.24). Catalysed by phosphoribosylanthranilate isomerase: trpF (DSM104443_01581).
Step 4: 1-(2-Carboxyphenylamino)-1-deoxy-D-ribulose 5-phosphate => Indoleglycerol phosphate. 1-(2-Carboxyphenylamino)-1-deoxy-D-ribulose 5-phosphate <=> Indoleglycerol phosphate + CO2 + H2O (R03508, EC 4.1.1.48). Catalysed by indole-3-glycerol phosphate synthase: trpC (DSM104443_00418).
Step 5: Indoleglycerol phosphate => L-Tryptophan. L-Serine + Indoleglycerol phosphate <=> L-Tryptophan + D-Glyceraldehyde 3-phosphate + H2O (R02722, EC 4.2.1.20). Catalysed by tryptophan synthase alpha chain: trpA (DSM104443_01583); tryptophan synthase beta chain: trpB (DSM104443_01582).

[Reaction sequence 7]
Step 1: Glycerone phosphate <=> D-Glyceraldehyde 3-phosphate. D-Glyceraldehyde 3-phosphate <=> Glycerone phosphate (R01015, EC 5.3.1.1). Catalysed by triosephosphate isomerase (TIM): tpiA (DSM104443_03408).
Step 2: D-Glyceraldehyde 3-phosphate <=> 3-Phospho-D-glyceroyl phosphate. D-Glyceraldehyde 3-phosphate + Orthophosphate + NAD+ <=> 3-Phospho-D-glyceroyl phosphate + NADH + H+ (R01061, EC 1.2.1.12). Catalysed by glyceraldehyde 3-phosphate dehydrogenase (phosphorylating): gap (DSM104443_03746).
Step 3: 3-Phospho-D-glyceroyl phosphate <=> 3-Phospho-D-glycerate. ATP + 3-Phospho-D-glycerate <=> ADP + 3-Phospho-D-glyceroyl phosphate (R01512, EC 2.7.2.3). Catalysed by phosphoglycerate kinase: pgk (DSM104443_03749).
Step 4: 3-Phospho-D-glycerate <=> 2-Phospho-D-glycerate. 2-Phospho-D-glycerate <=> 3-Phospho-D-glycerate (R01518, EC 5.4.2.11). Catalysed by 2,3-bisphosphoglycerate-dependent phosphoglycerate mutase: gpmA (DSM104443_00722); 2,3-bisphosphoglycerate-dependent phosphoglycerate mutase: pspB (DSM104443_02594).
Step 5: 2-Phospho-D-glycerate <=> Phosphoenolpyruvate. 2-Phospho-D-glycerate <=> Phosphoenolpyruvate + H2O (R00658, EC 4.2.1.11). Catalysed by enolase 1/2/3: eno (DSM104443_03325).
Step 6: Phosphoenolpyruvate => Pyruvate. ATP + Pyruvate <=> ADP + Phosphoenolpyruvate (R00200, EC 2.7.1.40). Catalysed by pyruvate kinase: pykA (DSM104443_03750).

[Reaction sequence 8]
Step 1: L-Glutamate => N-Acetyl-L-glutamate. Acetyl-CoA + L-Glutamate <=> CoA + N-Acetyl-L-glutamate (R00259, EC 2.3.1.1). Catalysed by glutamate N-acetyltransferase / amino-acid N-acetyltransferase: argJ (DSM104443_00696); amino-acid N-acetyltransferase: argA (DSM104443_03737).
Step 2: N-Acetyl-L-glutamate => N-Acetyl-L-glutamate 5-phosphate. ATP + N-Acetyl-L-glutamate <=> ADP + N-Acetyl-L-glutamate 5-phosphate (R02649, EC 2.7.2.8). Catalysed by acetylglutamate kinase: argB (DSM104443_03600).
Step 3: N-Acetyl-L-glutamate 5-phosphate => N-Acetyl-L-glutamate 5-semialdehyde. N-Acetyl-L-glutamate 5-semialdehyde + Orthophosphate + NADP+ <=> N-Acetyl-L-glutamate 5-phosphate + NADPH + H+ (R03443, EC 1.2.1.38). Catalysed by N-acetyl-gamma-glutamyl-phosphate reductase: argC (DSM104443_00425).
Step 4: N-Acetyl-L-glutamate 5-semialdehyde => N-Acetylornithine. N-Acetylornithine + 2-Oxoglutarate <=> N-Acetyl-L-glutamate 5-semialdehyde + L-Glutamate (R02283, EC 2.6.1.11). Catalysed by acetylornithine/N-succinyldiaminopimelate aminotransferase: argD.
Step 5: N-Acetylornithine => L-Ornithine. N-Acetylornithine + L-Glutamate <=> L-Ornithine + N-Acetyl-L-glutamate (R02282, EC 2.3.1.35). Catalysed by glutamate N-acetyltransferase / amino-acid N-acetyltransferase: argJ.

[Reaction sequence 9]
Step 1: D-Fructose 6-phosphate + D-Glyceraldehyde 3-phosphate <=> D-Erythrose 4-phosphate + D-Xylulose 5-phosphate (R01067, EC 2.2.1.1). Catalysed by transketolase: tktA (DSM104443_03744).
Step 2: D-Erythrose 4-phosphate + D-Fructose 6-phosphate <=> Sedoheptulose 7-phosphate + D-Glyceraldehyde 3-phosphate. Sedoheptulose 7-phosphate + D-Glyceraldehyde 3-phosphate <=> D-Erythrose 4-phosphate + D-Fructose 6-phosphate (R08575, EC 2.2.1.2). Catalysed by transaldolase: tal (DSM104443_02994).
Step 3: Sedoheptulose 7-phosphate + D-Glyceraldehyde 3-phosphate <=> D-Ribose 5-phosphate + D-Xylulose 5-phosphate (R01641, EC 2.2.1.1). Catalysed by transketolase: tktA.
Step 4: D-Xylulose 5-phosphate <=> D-Ribulose 5-phosphate. D-Ribulose 5-phosphate <=> D-Xylulose 5-phosphate (R01529, EC 5.1.3.1). Catalysed by ribulose-phosphate 3-epimerase: rpe (DSM104443_00413).
Step 5: D-Ribulose 5-phosphate <=> D-Ribose 5-phosphate. D-Ribose 5-phosphate <=> D-Ribulose 5-phosphate (R01056, EC 5.3.1.6). Catalysed by ribose 5-phosphate isomerase A: rpiA (DSM104443_03735).

[Reaction sequence 10]
Step 1: Oxaloacetate + Acetyl-CoA => Citrate. Citrate + CoA <=> Acetyl-CoA + H2O + Oxaloacetate (R00351, EC 2.3.3.1, 2.3.3.5). Catalysed by citrate synthase: gltA (DSM104443_01845); 2-methylcitrate synthase: prpC_2 (DSM104443_01834).
Step 2: Citrate => Isocitrate. Citrate <=> cis-Aconitate + H2O (R01325, EC 4.2.1.3). Catalysed by aconitate hydratase A / 2-methylisocitrate dehydratase: acn (DSM104443_01822), citB_1 (DSM104443_01827), citB_2 (DSM104443_01830). Then: Isocitrate <=> cis-Aconitate + H2O (R01900, EC 4.2.1.3). Catalysed by aconitate hydratase A / 2-methylisocitrate dehydratase: acn, citB_1, citB_2. Alternatively: Citrate <=> Isocitrate (R01324, EC 4.2.1.3). Catalysed by aconitate hydratase A / 2-methylisocitrate dehydratase: acn, citB_1, citB_2.
Step 3: Isocitrate => 2-Oxoglutarate. Isocitrate + NADP+ <=> Oxalosuccinate + NADPH + H+ (R01899, EC 1.1.1.42). Catalysed by isocitrate dehydrogenase: icd (DSM104443_01340). Then: Oxalosuccinate <=> 2-Oxoglutarate + CO2 (R00268, EC 1.1.1.42). Catalysed by isocitrate dehydrogenase: icd. Alternatively: Isocitrate + NADP+ <=> 2-Oxoglutarate + CO2 + NADPH + H+ (R00267, EC 1.1.1.42). Catalysed by isocitrate dehydrogenase: icd. Alternatively: Isocitrate + NAD+ <=> 2-Oxoglutarate + CO2 + NADH + H+ (R00709, EC 1.1.1.41). Catalysed by isocitrate dehydrogenase (NAD+): hicd_1 (DSM104443_02041), hicd_2 (DSM104443_03319).

[Reaction sequence 11]
Step 1: 3-Phospho-D-glycerate <=> 3-Phosphonooxypyruvate. 3-Phospho-D-glycerate + NAD+ <=> 3-Phosphonooxypyruvate + NADH + H+ (R01513, EC 1.1.1.95). Catalysed by D-3-phosphoglycerate dehydrogenase / 2-oxoglutarate reductase: serA (DSM104443_02641).
Step 2: 3-Phosphonooxypyruvate <=> O-Phospho-L-serine. O-Phospho-L-serine + 2-Oxoglutarate <=> 3-Phosphonooxypyruvate + L-Glutamate (R04173, EC 2.6.1.52). Catalysed by phosphoserine aminotransferase: serC (DSM104443_02642).
Step 3: O-Phospho-L-serine => L-Serine. O-Phospho-L-serine + H2O <=> L-Serine + Orthophosphate (R00582, EC 3.1.3.3). Catalysed by phosphoserine phosphatase: DSM104443_01302.

[Reaction sequence 12]
Step 1: L-Glutamate => L-Glutamyl 5-phosphate. ATP + L-Glutamate <=> ADP + L-Glutamyl 5-phosphate (R00239, EC 2.7.2.11). Catalysed by glutamate 5-kinase: proB (DSM104443_03232).
Step 2: L-Glutamyl 5-phosphate => L-Glutamate 5-semialdehyde. L-Glutamate 5-semialdehyde + Orthophosphate + NADP+ <=> L-Glutamyl 5-phosphate + NADPH + H+ (R03313, EC 1.2.1.41). Catalysed by glutamate-5-semialdehyde dehydrogenase: proA_1 (DSM104443_00146).
Step 3: L-Glutamate 5-semialdehyde => (S)-1-Pyrroline-5-carboxylate. L-Glutamate 5-semialdehyde <=> (S)-1-Pyrroline-5-carboxylate + H2O (R03314). Non-enzymatic.
Step 4: (S)-1-Pyrroline-5-carboxylate => L-Proline. L-Proline + NADP+ <=> (S)-1-Pyrroline-5-carboxylate + NADPH + H+ (R01251, EC 1.5.1.2). Catalysed by pyrroline-5-carboxylate reductase: proC (DSM104443_00118).

[Reaction sequence 13]
Step 1: Carbamoyl phosphate + L-Ornithine => L-Citrulline. Carbamoyl phosphate + L-Ornithine <=> Orthophosphate + L-Citrulline (R01398, EC 2.1.3.3). Catalysed by ornithine carbamoyltransferase: argF (DSM104443_03713).
Step 2: L-Citrulline + L-Aspartate => N-(L-Arginino)succinate. ATP + L-Citrulline + L-Aspartate <=> AMP + Diphosphate + N-(L-Arginino)succinate (R01954, EC 6.3.4.5). Catalysed by argininosuccinate synthase: argG (DSM104443_01872).
Step 3: N-(L-Arginino)succinate => L-Arginine + Fumarate. N-(L-Arginino)succinate <=> Fumarate + L-Arginine (R01086, EC 4.3.2.1). Catalysed by argininosuccinate lyase: argH_1 (DSM104443_03154), argH_2 (DSM104443_04170).

[Reaction sequence 14]
Step 1: Chorismate <=> Prephenate (R01715, EC 5.4.99.5). Catalysed by chorismate mutase / prephenate dehydratase: pheA (DSM104443_02640).
Step 2: Prephenate => 3-(4-Hydroxyphenyl)pyruvate. Prephenate + NAD+ <=> 3-(4-Hydroxyphenyl)pyruvate + CO2 + NADH + H+ (R01728, EC 1.3.1.12). Catalysed by prephenate dehydrogenase: tyrC (DSM104443_02638).
Step 3: 3-(4-Hydroxyphenyl)pyruvate => L-Tyrosine. L-Tyrosine + 2-Oxoglutarate <=> 3-(4-Hydroxyphenyl)pyruvate + L-Glutamate (R00734, EC 2.6.1.1, 2.6.1.9). Catalysed by aspartate aminotransferase: aatA (DSM104443_02218); histidinol-phosphate aminotransferase: hisC_2, hisC2.

[Reaction sequence 15 (genes listed for only part of it)]
Step 1: Pyruvate => (R)-2-Methylmalate. Reaction R07399. No gene is listed for this step.
Step 2: (R)-2-Methylmalate => 2-Methylmaleate. (R)-2-Methylmalate <=> 2-Methylmaleate + H2O (R03896, EC 4.2.1.35). Catalysed by 3-isopropylmalate/(R)-2-methylmalate dehydratase large subunit: leuC1 (DSM104443_01566), leuC_1 (DSM104443_01936), leuC_2 (DSM104443_02025), leuC_3 (DSM104443_03967); 3-isopropylmalate/(R)-2-methylmalate dehydratase small subunit: leuD (DSM104443_01576), leuD1_1 (DSM104443_01935), leuD1_2 (DSM104443_02026), leuD1_3 (DSM104443_03966).
Step 3: 2-Methylmaleate => D-erythro-3-Methylmalate. 2-Methylmaleate + H2O <=> D-erythro-3-Methylmalate (R03898, EC 4.2.1.35). Catalysed by 3-isopropylmalate/(R)-2-methylmalate dehydratase large subunit: leuC1, leuC_1, leuC_2, leuC_3; 3-isopropylmalate/(R)-2-methylmalate dehydratase small subunit: leuD, leuD1_1, leuD1_2, leuD1_3.
Step 4: D-erythro-3-Methylmalate => 2-Oxobutanoate. 2-Oxobutanoate + CO2 + NADH + H+ <=> D-erythro-3-Methylmalate + NAD+ (R00994, EC 1.1.1.85). Catalysed by 3-isopropylmalate dehydrogenase: leuB_1 (DSM104443_01577), leuB_2 (DSM104443_01934).

[Reaction sequence 16 (genes listed for only part of it)]
Step 1: D-Ribulose 5-phosphate + Formaldehyde <=> D-arabino-Hex-3-ulose 6-phosphate. Reaction R05338. No gene is listed for this step.
Step 2: D-arabino-Hex-3-ulose 6-phosphate <=> D-Fructose 6-phosphate. Reaction R05339. No gene is listed for this step.
Step 3: D-Fructose 6-phosphate <=> D-Fructose 1,6-bisphosphate. ATP + D-Fructose 6-phosphate <=> ADP + D-Fructose 1,6-bisphosphate (R00756, EC 2.7.1.11). Catalysed by ATP-dependent phosphofructokinase / diphosphate-dependent phosphofructokinase: pfp (DSM104443_03254).
Step 4: D-Fructose 1,6-bisphosphate <=> D-Glyceraldehyde 3-phosphate. D-Fructose 1,6-bisphosphate <=> Glycerone phosphate + D-Glyceraldehyde 3-phosphate (R01068, EC 4.1.2.13). Catalysed by fructose-bisphosphate aldolase, class II: cbbA (DSM104443_03754).

[Further reactions]
* L-Threonine => 2-Oxobutanoate. L-Threonine <=> 2-Oxobutanoate + Ammonia (R00996, EC 4.3.1.19). Catalysed by threonine dehydratase: tdcB (DSM104443_03381), ilvA (DSM104443_03734).
* L-Methionine => S-Adenosyl-L-methionine. Orthophosphate + Diphosphate + S-Adenosyl-L-methionine <=> ATP + L-Methionine + H2O (R00177, EC 2.5.1.6). Catalysed by S-adenosylmethionine synthetase: metK (DSM104443_03577).
* O-Phospho-L-homoserine => L-Threonine. O-Phospho-L-homoserine + H2O <=> L-Threonine + Orthophosphate (R01466, EC 4.2.3.1). Catalysed by threonine synthase: thrC (DSM104443_02454).
* Prephenate => Phenylpyruvate. Prephenate <=> Phenylpyruvate + H2O + CO2 (R01373, EC 4.2.1.51). Catalysed by chorismate mutase / prephenate dehydratase: pheA.
* Phenylpyruvate => L-Phenylalanine. L-Phenylalanine + 2-Oxoglutarate <=> Phenylpyruvate + L-Glutamate (R00694, EC 2.6.1.1, 2.6.1.9). Catalysed by aspartate aminotransferase: aatA; histidinol-phosphate aminotransferase: hisC_2, hisC2.
* L-Arogenate => L-Phenylalanine. L-Arogenate <=> L-Phenylalanine + H2O + CO2 (R00691, EC 4.2.1.51). Catalysed by chorismate mutase / prephenate dehydratase: pheA.
* L-Serine => O-Acetyl-L-serine. L-Serine + Acetyl-CoA <=> O-Acetyl-L-serine + CoA (R00586, EC 2.3.1.30). Catalysed by serine O-acetyltransferase: cysE (DSM104443_01282).
* D-Ribose 5-phosphate => 5-Phospho-alpha-D-ribose 1-diphosphate. ATP + D-Ribose 5-phosphate <=> AMP + 5-Phospho-alpha-D-ribose 1-diphosphate (R01049, EC 2.7.6.1). Catalysed by ribose-phosphate pyrophosphokinase: prs (DSM104443_00376).
* 3-Methyl-2-oxobutanoic acid => alpha-Isopropylmalate. alpha-Isopropylmalate + CoA <=> Acetyl-CoA + 3-Methyl-2-oxobutanoic acid + H2O (R01213, EC 2.3.3.13). Catalysed by 2-isopropylmalate synthase: leuA (DSM104443_01331).
* alpha-Isopropylmalate => (2R,3S)-3-Isopropylmalate. (2R,3S)-3-Isopropylmalate <=> alpha-Isopropylmalate (R10170, EC 4.2.1.33). Catalysed by 3-isopropylmalate/(R)-2-methylmalate dehydratase large subunit: leuC1, leuC_1, leuC_2, leuC_3; 3-isopropylmalate/(R)-2-methylmalate dehydratase small subunit: leuD, leuD1_1, leuD1_2, leuD1_3.
* (2R,3S)-3-Isopropylmalate => 4-Methyl-2-oxopentanoate. (2R,3S)-3-Isopropylmalate + NAD+ <=> 4-Methyl-2-oxopentanoate + CO2 + NADH + H+ (R10052, EC 1.1.1.85). Catalysed by 3-isopropylmalate dehydrogenase: leuB_1, leuB_2.
* L-Aspartate <=> Oxaloacetate. L-Aspartate + 2-Oxoglutarate <=> Oxaloacetate + L-Glutamate (R00355, EC 2.6.1.1). Catalysed by aspartate aminotransferase: aatA.
* L-Aspartate => L-Asparagine. ATP + L-Aspartate + L-Glutamine + H2O <=> AMP + Diphosphate + L-Asparagine + L-Glutamate (R00578, EC 6.3.5.4). Catalysed by asparagine synthase (glutamine-hydrolysing): asnB (DSM104443_02786).
* L-Glutamate => L-Glutamine. ATP + L-Glutamate + Ammonia <=> ADP + Orthophosphate + L-Glutamine (R00253, EC 6.3.1.2). Catalysed by glutamine synthetase: ipuC (DSM104443_01231).
* L-Glutamine => L-Glutamate. 2 L-Glutamate + NADP+ <=> L-Glutamine + 2-Oxoglutarate + NADPH + H+ (R00114, EC 1.4.1.13). Catalysed by glutamate synthase (NADPH) small chain: gltD (DSM104443_04240).
* L-Threonine <=> Glycine. L-Threonine <=> Glycine + Acetaldehyde (R00751, EC 4.1.2.48). Catalysed by threonine aldolase: ltaE (DSM104443_02015).
* Glycine <=> L-Serine. 5,10-Methylenetetrahydrofolate + Glycine + H2O <=> Tetrahydrofolate + L-Serine (R00945, EC 2.1.2.1). Catalysed by glycine hydroxymethyltransferase: glyA_1 (DSM104443_01620), glyA_2 (DSM104443_02600).
* L-Serine => Pyruvate. L-Serine <=> Pyruvate + Ammonia (R00220, EC 4.3.1.19). Catalysed by threonine dehydratase: tdcB, ilvA.
* (S)-1-Pyrroline-5-carboxylate => L-Proline. L-Proline + NAD+ <=> (S)-1-Pyrroline-5-carboxylate + NADH + H+ (R01248, EC 1.5.1.2). Catalysed by pyrroline-5-carboxylate reductase: proC.
* L-Phenylalanine => L-Tyrosine. Tetrahydrobiopterin + L-Phenylalanine + Oxygen <=> Dihydrobiopterin + L-Tyrosine + H2O (R01795, EC 1.14.16.1). Catalysed by phenylalanine-4-hydroxylase: phhA (DSM104443_03472).
* O-Acetyl-L-serine => S-Sulfo-L-cysteine. O-Acetyl-L-serine + Thiosulfate <=> S-Sulfo-L-cysteine + Acetate (R03132, EC 2.5.1.144). Catalysed by S-sulfo-L-cysteine synthase (O-acetyl-L-serine-dependent): cysM (DSM104443_02625).
* L-Histidinol => L-Histidine. L-Histidinol + 2 NAD+ + H2O <=> L-Histidine + 2 NADH + 2 H+ (R01158, EC 1.1.1.23). Catalysed by histidinol dehydrogenase: hisD.
* L-Leucine <=> 4-Methyl-2-oxopentanoate. L-Leucine + 2-Oxoglutarate <=> 4-Methyl-2-oxopentanoate + L-Glutamate (R01090, EC 2.6.1.42). Catalysed by branched-chain amino acid aminotransferase: ilvE.

This pathway is Biosynthesis of amino acids - Usitatibacter rugosus.
KEGG pathway uru01230
Class: Pathway map

[Modules complete in this genome]
* Valine/isoleucine biosynthesis, pyruvate => valine / 2-oxobutanoate => isoleucine (M00019)
* Serine biosynthesis, glycerate-3P => serine (M00020)
* Shikimate pathway, phosphoenolpyruvate + erythrose-4P => chorismate (M00022)
* Tryptophan biosynthesis, chorismate => tryptophan (M00023)
* Histidine biosynthesis, PRPP => histidine (M00026)
* Ornithine biosynthesis, glutamate => ornithine (M00028)
* Citrate cycle, first carbon oxidation, oxaloacetate => 2-oxoglutarate (M00010)
* Glycolysis, core module involving three-carbon compounds (M00002)
* PRPP biosynthesis, ribose-5P => PRPP (M00005)
* Pentose phosphate pathway, non-oxidative phase, fructose-6P => ribose-5P (M00007)
* Proline biosynthesis, glutamate => proline (M00015)
* Lysine biosynthesis, succinyl-DAP pathway, aspartate => lysine (M00016)
* Methionine biosynthesis, aspartate => homoserine => methionine (M00017)
* Threonine biosynthesis, aspartate => homoserine => threonine (M00018)
* Isoleucine biosynthesis, threonine => 2-oxobutanoate => isoleucine (M00570)
* Leucine biosynthesis, 2-oxoisovalerate => 2-oxoisocaproate (M00432)
* Arginine biosynthesis, ornithine => arginine (M00844)
